Drug metabolism in Helicobacter pylori GAM265BSii
Subsystem of AGORA2 Helicobacter pylori GAM265BSii, a genome-scale metabolic model of Helicobacter pylori GAM265BSii, version 2.01. It holds 4 reactions and 2 genes.
Reactions are grouped by the subsystem they have in other AGORA2 strains.

1. Chloramphenicol Microbiota nitroreduction (CAP_NR)
   Chloramphenicol + proton + Nicotinamide adenine dinucleotide phosphate - reduced <-> Water + Nicotinamide adenine dinucleotide phosphate + Nitrosochloramphenicol  (cytoplasm)
   Genes: 1159049.3.1589.peg or 1159049.3.1590.peg

2. Cytochrome Cbb3 oxidase (Ubiquinol), periplasmatic (CCOuqpp)
   4 proton [cytoplasm] + 0.5 O2 [cytoplasm] + Ubiquinol-8 [cytoplasm] -> Water [cytoplasm] + 4 proton [periplasm] + Ubiquinone-8 [cytoplasm]

3. Clonazepam Microbiota nitroreduction (CZP_NR)
   Clonazepam + 3 proton + 3 Nicotinamide adenine dinucleotide phosphate - reduced <-> 7-Aminoclonazepam + 2 Water + 3 Nicotinamide adenine dinucleotide phosphate  (cytoplasm)
   Genes: 1159049.3.1589.peg or 1159049.3.1590.peg

4. Nitrazepam Microbiota nitroreduction (NZP_NR)
   3 proton + 3 Nicotinamide adenine dinucleotide phosphate - reduced + Nitrazepam, Benzalin, Neozepam <-> 7-Amino Nitrozepam + 2 Water + 3 Nicotinamide adenine dinucleotide phosphate  (cytoplasm)
   Genes: 1159049.3.1589.peg or 1159049.3.1590.peg

Genes: 1159049.3.1589.peg, 1159049.3.1590.peg